Butanoate metabolism in Staphylococcus aureus M0622
Subsystem of AGORA2 Staphylococcus aureus M0622, a genome-scale metabolic model of Staphylococcus aureus M0622, version 2.01. It holds 5 reactions and 6 genes.

1. acetolactate decarboxylase (ACLDC), EC 4.1.1.5
   (S)-2-Acetolactate + H+ → (R)-Acetoin + CO2  (cytosol)
   Genes: U33_RS16705 or U33_RS14790

2. acetoin dehydrogenase complex (ACTNDH), EC 2.3.1.190
   (R)-Acetoin + CoA + NAD+ ⇌ Acetaldehyde + Acetyl-CoA + H+ + NADH  (cytosol)

3. R R butanediol dehydrogenase (BTDD_RR), EC 1.1.1.4
   R R 2 3 Butanediol + NAD+ ⇌ (R)-Acetoin + H+ + NADH  (cytosol)
   Genes: U33_RS04415 or U33_RS17615

4. acyl-CoA dehydrogenase (butanoyl-CoA) (ACOAD1), EC 1.3.8.1
   crotonoyl-CoA(4-) + H+ + NADH ⇌ Butanoyl-CoA + NAD+  (cytosol)
   Genes: U33_RS15160 or U33_RS0102820

5. acyl-CoA dehydrogenase (hexanoyl-CoA) (ACOAD2), EC 1.3.8.1
   H+ + trans-Hex-2-enoyl-CoA + NADH ⇌ Hexanoyl-CoA (n-C6:0CoA) + NAD+  (cytosol)
   Genes: U33_RS15160 or U33_RS0102820